Carbon fixation pathways in prokaryotes in Methanohalobium evestigatum (strain DSM 3721 / OCM 161 / Z-7303)
Subsystem of Path2Models BMID000000140336, a genome-scale metabolic model of Methanohalobium evestigatum (strain DSM 3721 / OCM 161 / Z-7303). It holds 19 reactions and 42 genes.
The model assigns no subsystems; reactions are grouped by the KEGG pathway of their KEGG reaction, so a group may be only a fragment of its pathway. Arrows are two-way because the pipeline did not curate directions.

- H2O + cis-aconitate(3-) ⇌ isocitrate(3-) in the intracellular. isocitrate hydro-lyase (cis-aconitate-forming) (EC 4.2.1.3), encoded by acnA.
- CO(2) + 2-oxoglutarate + NADPH ⇌ NADP(+) + isocitrate(3-) in the intracellular. Isocitrate:NADP+ oxidoreductase (decarboxylating) (EC 1.1.1.42), encoded by METEV_RS03945.
- (6R)-5,10-methylenetetrahydrofolate + NADP(+) ⇌ (6R)-5,10-methenyltetrahydrofolate + NADPH in the intracellular. 5,10-methylenetetrahydrofolate:NADP+ oxidoreductase (EC 1.5.1.5), encoded by METEV_RS00360 or MetaCyc_GHG3_72_MONOMER.
- H2O + (6R)-5,10-methenyltetrahydrofolate ⇌ H(+) + 10-formyltetrahydrofolate(2-) in the intracellular. 5,10-Methenyltetrahydrofolate 5-hydrolase (decyclizing) (EC 3.5.4.9, 6.3.4.3), encoded by METEV_RS00360 or MetaCyc_GHG3_72_MONOMER.
- ATP + formate + (6S)-5,6,7,8-tetrahydrofolate ⇌ 10-formyltetrahydrofolate(2-) + ADP + phosphate in the intracellular. Formate:tetrahydrofolate ligase (ADP-forming) (EC 3.5.4.9, 6.3.4.3), encoded by purN or purH or MetaCyc_GHG3_72_MONOMER.
- H2O + cis-aconitate(3-) ⇌ citrate in the intracellular. citrate hydro-lyase (cis-aconitate-forming) (EC 4.2.1.3, 4.2.1.4), encoded by acnA or MetaCyc_GHG3_1492_MONOMER.
- CoA + acetoacetyl-CoA(4-) ⇌ 2 acetyl-CoA(4-) in the intracellular. Acetyl-CoA:acetyl-CoA C-acetyltransferase (EC 2.3.1.16, 2.3.1.9), encoded by METEV_RS11265.
- H(+) + CO(2) + reduced ferredoxin + acetyl-CoA(4-) ⇌ CoA + oxidized ferredoxin + pyruvate in the intracellular. pyruvate:ferredoxin 2-oxidoreductase (CoA-acetylating) (EC 1.2.7.-, 1.2.7.1), encoded by porB or porA or porD or METEV_RS09190 or METEV_RS00685 or MetaCyc_GHG3_1881_MONOMER or MetaCyc_GHG3_1882_MONOMER.
- 2 H(+) + CO(2) + 2 reduced ferredoxin + succinyl-CoA(5-) ⇌ CoA + 2 oxidized ferredoxin + 2-oxoglutarate in the intracellular. 2-oxoglutarate:ferredoxin oxidoreductase (decarboxylating) (EC 1.2.7.3), encoded by METEV_RS08175 or METEV_RS08180 or METEV_RS00685.
- CO(2) + reduced ferredoxin ⇌ oxidized ferredoxin + H2O + carbon monoxide(1+) in the intracellular. carbon-monoxide,water:ferredoxin oxidoreductase (EC 1.2.7.4), encoded by cdhB or cdhA.
- pyruvate + ATP + bicarbonate ⇌ H(+) + oxaloacetate + ADP + phosphate in the intracellular. Pyruvate:carbon-dioxide ligase (ADP-forming) (EC 6.4.1.1), encoded by oadA or METEV_RS02630 or MetaCyc_GHG3_542_MONOMER.
- H(+) + NADH(2-) + oxaloacetate ⇌ NAD(+) + (S)-malate in the intracellular. (S)-malate:NAD+ oxidoreductase (EC 1.1.1.299, 1.1.1.37, 1.1.1.38), encoded by mdh.
- H2O + fumarate(2-) ⇌ (S)-malate in the intracellular. (S)-malate hydro-lyase (fumarate-forming) (EC 4.2.1.2), encoded by METEV_RS07235 or METEV_RS08330 or METEV_RS08335 or MetaCyc_GHG3_1708_MONOMER.
- H(+) + NADH(2-) + (6R)-5,10-methylenetetrahydrofolate ⇌ 5-methyltetrahydrofolate(2-) + NAD(+) in the intracellular. 5-methyltetrahydrofolate:NAD+ oxidoreductase (EC 1.5.1.20), encoded by MetaCyc_GHG3_75_MONOMER.
- H(+) + oxaloacetate + phosphate ⇌ CO(2) + H2O + phosphoenolpyruvate in the intracellular. phosphate:oxaloacetate carboxy-lyase (adding phosphate;phosphoenolpyruvate-forming) (EC 4.1.1.31), encoded by ppcA.
- pyruvate + ATP + phosphate ⇌ H(+) + diphosphate(3-) + AMP + phosphoenolpyruvate in the intracellular. ATP:pyruvate,phosphate phosphotransferase (EC 2.7.9.1), encoded by ppdK or MetaCyc_GHG3_335_MONOMER.
- H2O + pyruvate + ATP ⇌ 2 H(+) + AMP + phosphoenolpyruvate + phosphate in the intracellular. ATP:pyruvate,water phosphotransferase (EC 2.7.9.2), encoded by ppsA or pyk or MetaCyc_GHG3_1104_MONOMER.
- diphosphate(3-) + AMP + acetyl-CoA(4-) ⇌ CoA + acetate + ATP in the intracellular. Acetate:CoA ligase (AMP-forming) (EC 6.2.1.1), encoded by acs or MetaCyc_GHG3_434_MONOMER or MetaCyc_GHG3_435_MONOMER or MetaCyc_GHG3_438_MONOMER or MetaCyc_GHG3_538_MONOMER or MetaCyc_GHG3_1974_MONOMER.
- H(+) + succinate(2-) + FAD ⇌ H(+) + FADH2 + fumarate(2-) in the intracellular. Succinate:(acceptor) oxidoreductase (EC 1.3.5.1, 1.3.99.1), encoded by METEV_RS07225 or METEV_RS07230.